Nucleotides in an organism or community that the file does not name
Subsystem of SRR9220398.asm1 (Gibbons-Lab/2021_microbiome_course_data), a genome-scale metabolic model of an organism or community that the file does not name. It holds 6 reactions and 4 genes.
The model file names no subsystems; reactions are grouped by the subsystem or pathway that their identifiers have in BiGG, VMH, KEGG or MetaCyc, so a group may be only a fragment of its pathway.

1. Adenylate kinase (d form)
   DAMP + DATP <=> 2 DADP  (cytosol)
   Genes: k141_1437_24

2. ADPglucose diphosphatase, EC 3.6.1.13, 3.6.1.21, 3.6.1.9
   ADPglucose + H2O => AMP + D-Glucose 1-phosphate + 2 H+  (cytosol)
   Genes: k141_1405_4

3. Adenylate kinase
   CMP + CTP <=> 2 CDP  (cytosol)
   Genes: k141_1437_24

4. Adenylate kinase
   CTP + DCMP <=> CDP + DCDP  (cytosol)
   Genes: k141_1437_24

5. Nucleoside-diphosphate kinase (ATP dIDP), EC 2.7.4.6
   ATP + DIDP; 2'-deoxyinosine-5'-diphosphate(3-) <=> ADP + DITP(4-)  (cytosol)
   Genes: k141_261_37

6. Sulfate adenylyltransferase, EC 2.7.7.4
   ATP + H+ + Sulfate => Adenosine 5'-phosphosulfate + Diphosphate  (cytosol)
   Genes: k141_494_108